One subsystem of KBase model GCF_001027025.1, a genome-scale metabolic model of Kosmotoga pacifica: 5 reactions and 2 genes.
The model file names no subsystems; reactions are grouped by the subsystem or pathway that their identifiers have in BiGG, VMH, KEGG or MetaCyc, so a group may be only a fragment of its pathway.

reaction | equation | compartment | EC | gene rule | PMID
3-Isopropylmalate hydro-lyase | 3-Isopropylmalate <=> H2O + 2-Isopropylmaleate | cytosol | 4.2.1.33 | IX53_RS01220 or IX53_RS01215 or (IX53_RS01220 and IX53_RS01215) | -
2-Isopropylmalate hydro-lyase | 2-Isopropylmalate <=> H2O + 2-Isopropylmaleate | cytosol | 4.2.1.33 | IX53_RS01220 or IX53_RS01215 or (IX53_RS01220 and IX53_RS01215) | -
(R)-2,3-Dihydroxy-3-methylpentanoate hydro-lyase | 2,3-Dihydroxy-3-methylvalerate => H2O + 3MOP | cytosol | 4.2.1.9 | - | -
pyruvate:2-oxobutanoate acetaldehydetransferase (decarboxylating) | Pyruvate + H+ + 2-Oxobutyrate => CO2 + 2-Aceto-2-hydroxybutanoate | cytosol | 2.2.1.6 | - | -
acetyl-CoA:3-methyl-2-oxobutanoate C-acetyltransferase (thioester-hydrolysing, carboxymethyl-forming) | H2O + Acetyl-CoA + 3-Methyl-2-oxobutanoate => CoA + H+ + 2-Isopropylmalate | cytosol | 2.3.3.13, 4.1.3.12 | - | -

Subsystem: Valine, leucine and isoleucine biosynthesis